One subsystem of KBase model GCF_000022085.1, a genome-scale metabolic model of Methylobacterium nodulans ORS 2060: 6 reactions and 7 genes.
The model file names no subsystems; reactions are grouped by the subsystem or pathway that their identifiers have in BiGG, VMH, KEGG or MetaCyc, so a group may be only a fragment of its pathway.

reaction | equation | compartment | EC | gene rule | PMID
1D-myo-Inositol 1-phosphate phosphohydrolase | H2O + Inositol 1-phosphate -> Phosphate + L-Inositol | cytosol | 3.1.3.25 | MNOD_RS34440 and MNOD_RS22775 and MNOD_RS01770 | -
myo-Inositol-1-phosphate synthase | Inositol 1-phosphate <-> D-glucose-6-phosphate | cytosol | - | MNOD_RS21875 | -
1D-myo-Inositol 4-phosphate phosphohydrolase | H2O + Inositol 4-phosphate -> Phosphate + L-Inositol | cytosol | 3.1.3.25 | MNOD_RS34440 and MNOD_RS22775 and MNOD_RS01770 | -
2,4,6/3,5-Pentahydroxycyclohexanone hydro-lyase | 2-Inosose -> H2O + DKDI | cytosol | 4.2.1.44 | MNOD_RS38615 | -
3D-(3,5/4)-Trihydroxycyclohexane-1,2-dione acylhydrolase (decyclizing) | H2O + DKDI -> H+ + 5-Deoxy glucuronic acid | cytosol | 3.7.1.-, 3.7.1.22 | MNOD_RS38625 | -
5-Deoxy-glucuranate isomerase | 5-Deoxy glucuronic acid <-> DKH | cytosol | 5.3.1.- | MNOD_RS38620 | -

Subsystem: Inositol phosphate metabolism